# Biosynthesis of secondary metabolites - Pacificitalea manganoxidans (part 3 of 3)
KEGG pathway cmag01110
Organism: Pacificitalea manganoxidans (Prokaryotes > Bacteria > Alphaproteobacteria > Pacificitalea)
Derived from the reference map by orthology, which does not show that the pathway is active here.

Further reactions:
- N-Acetyl-L-glutamate 5-semialdehyde <=> N-Acetyl-L-glutamate 5-phosphate. N-Acetyl-L-glutamate 5-semialdehyde + Orthophosphate + NADP+ <=> N-Acetyl-L-glutamate 5-phosphate + NADPH + H+ (R03443, EC 1.2.1.38). Catalysed by N-acetyl-gamma-glutamyl-phosphate reductase: CBW24_09595.
- L-Ornithine <=> L-Proline. L-Ornithine <=> L-Proline + Ammonia (R00671, EC 4.3.1.12). Catalysed by ornithine cyclodeaminase: CBW24_15765.
- sn-Glycerol 3-phosphate <=> Glycerone phosphate. sn-Glycerol 3-phosphate + NAD+ <=> Glycerone phosphate + NADH + H+ (R00842, EC 1.1.1.94). Catalysed by glycerol-3-phosphate dehydrogenase (NAD(P)+): CBW24_01760, CBW24_03080.
- sn-Glycerol 3-phosphate <=> Glycerone phosphate. sn-Glycerol 3-phosphate + NADP+ <=> Glycerone phosphate + NADPH + H+ (R00844, EC 1.1.1.94). Catalysed by glycerol-3-phosphate dehydrogenase (NAD(P)+): CBW24_01760, CBW24_03080.
- sn-Glycerol 3-phosphate <=> Glycerone phosphate. sn-Glycerol 3-phosphate + FAD <=> Glycerone phosphate + FADH2 (R00848, EC 1.1.5.3). Catalysed by glycerol-3-phosphate dehydrogenase: CBW24_14705.
- sn-Glycerol 3-phosphate <=> 1-Acyl-sn-glycerol 3-phosphate. sn-Glycerol 3-phosphate + Acyl-CoA <=> 1-Acyl-sn-glycerol 3-phosphate + CoA (R00851, EC 2.3.1.15). Catalysed by glycerol-3-phosphate O-acyltransferase: CBW24_14085.
- sn-Glycerol 3-phosphate <=> 1-Acyl-sn-glycerol 3-phosphate. Acyl phosphate + sn-Glycerol 3-phosphate <=> 1-Acyl-sn-glycerol 3-phosphate + Orthophosphate (R12241, EC 2.3.1.275). Catalysed by acyl phosphate:glycerol-3-phosphate acyltransferase: CBW24_13875.
- D-Ribulose 5-phosphate <=> D-Xylulose 5-phosphate (R01529, EC 5.1.3.1). Catalysed by ribulose-phosphate 3-epimerase: CBW24_14520.
- 2-Polyprenyl-6-methoxyphenol <=> 2-Polyprenyl-6-methoxy-1,4-benzoquinone. 2-Polyprenyl-6-methoxyphenol + Oxygen <=> 2-Polyprenyl-6-methoxy-1,4-benzoquinone + H2O (R08773, EC 1.14.13.-). Catalysed by 2-octaprenyl-6-methoxyphenol hydroxylase: CBW24_02805, CBW24_05035.
- 2-Polyprenyl-6-methoxy-1,4-benzoquinone <=> 2-Polyprenyl-3-methyl-6-methoxy-1,4-benzoquinone. 2-Polyprenyl-6-methoxy-1,4-benzoquinone + S-Adenosyl-L-methionine <=> 2-Polyprenyl-3-methyl-6-methoxy-1,4-benzoquinone + S-Adenosyl-L-homocysteine (R08774). Catalysed by demethylmenaquinone methyltransferase / 2-methoxy-6-polyprenyl-1,4-benzoquinol methylase: CBW24_15170.
- D-Fructose 1,6-bisphosphate <=> Glycerone phosphate + D-Glyceraldehyde 3-phosphate (R01068, EC 4.1.2.13). Catalysed by fructose-bisphosphate aldolase, class I: CBW24_10140.
- D-Glyceraldehyde 3-phosphate <=> Glycerone phosphate (R01015, EC 5.3.1.1). Catalysed by triosephosphate isomerase (TIM): CBW24_10180.
- D-Glyceraldehyde 3-phosphate <=> 3-Phospho-D-glyceroyl phosphate. D-Glyceraldehyde 3-phosphate + Orthophosphate + NAD+ <=> 3-Phospho-D-glyceroyl phosphate + NADH + H+ (R01061, EC 1.2.1.12). Catalysed by glyceraldehyde 3-phosphate dehydrogenase (phosphorylating): CBW24_06840, CBW24_06845.
- D-Glyceraldehyde 3-phosphate + D-Fructose 6-phosphate <=> D-Erythrose 4-phosphate + D-Xylulose 5-phosphate. D-Fructose 6-phosphate + D-Glyceraldehyde 3-phosphate <=> D-Erythrose 4-phosphate + D-Xylulose 5-phosphate (R01067, EC 2.2.1.1). Catalysed by transketolase: CBW24_08895.
- D-Glyceraldehyde 3-phosphate + Sedoheptulose 7-phosphate <=> D-Xylulose 5-phosphate + D-Ribose 5-phosphate. Sedoheptulose 7-phosphate + D-Glyceraldehyde 3-phosphate <=> D-Ribose 5-phosphate + D-Xylulose 5-phosphate (R01641, EC 2.2.1.1). Catalysed by transketolase: CBW24_08895.
- D-Ribose 5-phosphate <=> 5-Phospho-alpha-D-ribose 1-diphosphate. ATP + D-Ribose 5-phosphate <=> AMP + 5-Phospho-alpha-D-ribose 1-diphosphate (R01049, EC 2.7.6.1). Catalysed by ribose-phosphate pyrophosphokinase: CBW24_12335.
- D-Ribose 5-phosphate <=> D-Ribulose 5-phosphate (R01056, EC 5.3.1.6). Catalysed by ribose 5-phosphate isomerase A: CBW24_05295.
- D-Glyceraldehyde 3-phosphate + Sedoheptulose 7-phosphate <=> D-Erythrose 4-phosphate + D-Fructose 6-phosphate. Sedoheptulose 7-phosphate + D-Glyceraldehyde 3-phosphate <=> D-Erythrose 4-phosphate + D-Fructose 6-phosphate (R08575, EC 2.2.1.2). Catalysed by transaldolase: CBW24_02290.
- D-Fructose 6-phosphate <=> D-Fructose 1,6-bisphosphate. D-Fructose 1,6-bisphosphate + H2O <=> D-Fructose 6-phosphate + Orthophosphate (R00762, EC 3.1.3.11). Catalysed by fructose-1,6-bisphosphatase II / sedoheptulose-1,7-bisphosphatase: CBW24_04185.
- 2-Oxoadipate <=> Glutaryl-CoA. 2-Oxoadipate + CoA + NAD+ <=> Glutaryl-CoA + CO2 + NADH + H+ (R01933, EC 1.2.1.-). Catalysed by dihydrolipoyl dehydrogenase: CBW24_08370, CBW24_09230, CBW24_13135; 2-oxoglutarate dehydrogenase E2 component (dihydrolipoamide succinyltransferase): CBW24_13120.
- Glutaryl-CoA <=> Crotonoyl-CoA. Glutaryl-CoA + Electron-transferring flavoprotein <=> Crotonoyl-CoA + Reduced electron-transferring flavoprotein + CO2 (R02488, EC 1.3.8.6). Catalysed by glutaryl-CoA dehydrogenase: CBW24_11490.
- Indole <=> L-Tryptophan. L-Serine + Indole <=> L-Tryptophan + H2O (R00674, EC 4.2.1.20). Catalysed by tryptophan synthase alpha chain: CBW24_04830; tryptophan synthase beta chain: CBW24_03990.
- L-Arginine <=> Urea + L-Ornithine. L-Arginine + H2O <=> L-Ornithine + Urea (R00551, EC 3.5.3.1). Catalysed by arginase: CBW24_15770.
- Urea-1-carboxylate <=> CO2. Urea-1-carboxylate + H2O <=> 2 CO2 + 2 Ammonia (R00005, EC 3.5.1.54). Catalysed by allophanate hydrolase: CBW24_11040.
- L-Arginine <=> Agmatine. L-Arginine <=> Agmatine + CO2 (R00566, EC 4.1.1.19). Catalysed by arginine decarboxylase: CBW24_14785.
- Agmatine <=> N1-[(S)-3-amino-3-carboxypropyl]agmatine. N1-[(S)-3-amino-3-carboxypropyl]agmatine + NADP+ + H2O <=> Agmatine + L-Aspartate 4-semialdehyde + NADPH + H+ (R13291, EC 1.5.1.55). Catalysed by carboxyaminopropylagmatine dehydrogenase: CBW24_14780.
- N1-[(S)-3-amino-3-carboxypropyl]agmatine <=> N1-(3-Aminopropyl)agmatine. N1-[(S)-3-amino-3-carboxypropyl]agmatine <=> N1-(3-Aminopropyl)agmatine + CO2 (R13284, EC 4.1.1.127). Catalysed by carboxyaminopropylagmatine decarboxylase: CBW24_14775.
- N1-(3-Aminopropyl)agmatine <=> Spermidine. N1-(3-Aminopropyl)agmatine + H2O <=> Spermidine + Urea (R10347, EC 3.5.3.24). Catalysed by N1-aminopropylagmatine ureohydrolase: CBW24_14770.
- Propanoyl-CoA <=> (S)-Methylmalonyl-CoA. ATP + Propanoyl-CoA + HCO3- <=> ADP + Orthophosphate + (S)-Methylmalonyl-CoA (R01859, EC 6.4.1.3). Catalysed by propionyl-CoA carboxylase alpha subunit: CBW24_11705; propionyl-CoA carboxylase beta subunit: CBW24_11730.
- Prephenate <=> 3-(4-Hydroxyphenyl)pyruvate. Prephenate + NAD+ <=> 3-(4-Hydroxyphenyl)pyruvate + CO2 + NADH + H+ (R01728, EC 1.3.1.12). Catalysed by cyclohexadieny/prephenate dehydrogenase: CBW24_13200.
- Isocitrate <=> Oxalosuccinate. Isocitrate + NADP+ <=> Oxalosuccinate + NADPH + H+ (R01899, EC 1.1.1.42). Catalysed by isocitrate dehydrogenase: CBW24_07410, CBW24_09455.
- Oxalosuccinate <=> 2-Oxoglutarate. Oxalosuccinate <=> 2-Oxoglutarate + CO2 (R00268, EC 1.1.1.42). Catalysed by isocitrate dehydrogenase: CBW24_07410, CBW24_09455.
- (S)-Malate <=> Fumarate. (S)-Malate <=> Fumarate + H2O (R01082, EC 4.2.1.2). Catalysed by fumarate hydratase, class II: CBW24_11235.
- D-Glucose 1-phosphate <=> alpha-D-Glucose 6-phosphate (R00959, EC 5.4.2.2). Catalysed by phosphomannomutase / phosphoglucomutase: CBW24_13375.
- alpha-D-Glucose 6-phosphate <=> beta-D-Glucose 6-phosphate (R02739, EC 5.3.1.9). Catalysed by glucose-6-phosphate isomerase: CBW24_11280.
- beta-D-Glucose 6-phosphate <=> D-Glucono-1,5-lactone 6-phosphate. beta-D-Glucose 6-phosphate + NADP+ <=> D-Glucono-1,5-lactone 6-phosphate + NADPH + H+ (R02736, EC 1.1.1.363, 1.1.1.49). Catalysed by glucose-6-phosphate 1-dehydrogenase: CBW24_11290.
- D-Glucono-1,5-lactone 6-phosphate <=> 6-Phospho-D-gluconate. D-Glucono-1,5-lactone 6-phosphate + H2O <=> 6-Phospho-D-gluconate (R02035, EC 3.1.1.31). Catalysed by 6-phosphogluconolactonase: CBW24_11285.
- beta-D-Glucose 6-phosphate <=> D-Glucono-1,5-lactone 6-phosphate. beta-D-Glucose 6-phosphate + NAD+ <=> D-Glucono-1,5-lactone 6-phosphate + NADH + H+ (R10907, EC 1.1.1.363). Catalysed by glucose-6-phosphate 1-dehydrogenase: CBW24_11290.
- alpha-D-Glucose 6-phosphate <=> beta-D-Fructose 6-phosphate (R02740, EC 5.3.1.9). Catalysed by glucose-6-phosphate isomerase: CBW24_11280.
- alpha-D-Glucose 6-phosphate <=> D-Fructose 6-phosphate (R13199, EC 5.3.1.9). Catalysed by glucose-6-phosphate isomerase: CBW24_11280.
- D-Glucose 1-phosphate <=> D-Glucose 6-phosphate (R08639, EC 5.4.2.2). Catalysed by phosphomannomutase / phosphoglucomutase: CBW24_13375.
- D-Glucose 6-phosphate <=> D-Glucose. ATP + D-Glucose <=> ADP + D-Glucose 6-phosphate (R00299, EC 2.7.1.2). Catalysed by glucokinase: CBW24_08750.
- D-Gluconic acid <=> 6-Phospho-D-gluconate. ATP + D-Gluconic acid <=> ADP + 6-Phospho-D-gluconate (R01737, EC 2.7.1.12). Catalysed by gluconokinase: CBW24_09330.
- D-Glucose <=> D-Glucono-1,5-lactone. D-Glucose + Ubiquinone <=> D-Glucono-1,5-lactone + Ubiquinol (R06620, EC 1.1.5.2). Catalysed by quinoprotein glucose dehydrogenase: CBW24_09310.
- D-Glucose 6-phosphate <=> D-Fructose 6-phosphate (R00771, EC 5.3.1.9). Catalysed by glucose-6-phosphate isomerase: CBW24_11280.
- 1D-myo-Inositol 3-phosphate <=> myo-Inositol. 1D-myo-Inositol 3-phosphate + H2O <=> myo-Inositol + Orthophosphate (R01187, EC 3.1.3.25). Catalysed by myo-inositol-1(or 4)-monophosphatase: CBW24_05475.
- Starch <=> D-Glucose 1-phosphate. Starch + Orthophosphate <=> Amylose + D-Glucose 1-phosphate (R02111, EC 2.4.1.1). Catalysed by glycogen phosphorylase: CBW24_01130.
- L-Homoserine <=> O-Succinyl-L-homoserine. Succinyl-CoA + L-Homoserine <=> CoA + O-Succinyl-L-homoserine (R01777, EC 2.3.1.46). Catalysed by homoserine O-succinyltransferase/O-acetyltransferase: CBW24_10320.
- Succinate <=> Succinyl-CoA. ATP + Succinate + CoA <=> ADP + Orthophosphate + Succinyl-CoA (R00405, EC 6.2.1.5). Catalysed by succinyl-CoA synthetase alpha subunit: CBW24_13110; succinyl-CoA synthetase beta subunit: CBW24_13100.
- Succinate <=> Fumarate. Quinone + Succinate <=> Hydroquinone + Fumarate (R02164, EC 1.3.5.1). Catalysed by succinate dehydrogenase flavoprotein subunit: CBW24_13055; succinate dehydrogenase iron-sulfur subunit: CBW24_13035; succinate dehydrogenase cytochrome b subunit: CBW24_13065; succinate dehydrogenase membrane anchor subunit: CBW24_13060.
- L-Threonine <=> Glycine. L-Threonine <=> Glycine + Acetaldehyde (R00751, EC 4.1.2.48). Catalysed by threonine aldolase: CBW24_12320.
- L-Threonine <=> 2-Oxobutanoate. L-Threonine <=> 2-Oxobutanoate + Ammonia (R00996, EC 4.3.1.19). Catalysed by threonine dehydratase: CBW24_00525, CBW24_13020.
- Penicillin <=> 6-Aminopenicillanate. Penicillin + H2O <=> Carboxylate + 6-Aminopenicillanate (R02170, EC 3.5.1.11). Catalysed by penicillin G amidase: CBW24_09795, CBW24_16790.
- Fe-coproporphyrin III <=> Coproporphyrin III. Fe-coproporphyrin III + 2 H+ <=> Coproporphyrin III + Fe2+ (R11329, EC 4.99.1.9). Catalysed by protoporphyrin/coproporphyrin ferrochelatase: CBW24_01325.
- Aminofructose 6-phosphate <=> Iminoerythrose 4-phosphate. Aminofructose 6-phosphate + D-Ribose 5-phosphate <=> Iminoerythrose 4-phosphate + Sedoheptulose 7-phosphate (R06590, EC 2.2.1.1). Catalysed by transketolase: CBW24_08895.
- AMP <=> ADP. ATP + AMP <=> 2 ADP (R00127, EC 2.7.4.3). Catalysed by adenylate kinase: CBW24_13535.
- IMP <=> 1-(5'-Phosphoribosyl)-5-formamido-4-imidazolecarboxamide. IMP + H2O <=> 1-(5'-Phosphoribosyl)-5-formamido-4-imidazolecarboxamide (R01127, EC 3.5.4.10). Catalysed by phosphoribosylaminoimidazolecarboxamide formyltransferase / IMP cyclohydrolase: CBW24_00120.
- IMP <=> Xanthosine 5'-phosphate. IMP + NAD+ + H2O <=> Xanthosine 5'-phosphate + NADH + H+ (R01130, EC 1.1.1.205). Catalysed by IMP dehydrogenase: CBW24_08790.
- Xanthosine 5'-phosphate <=> Xanthine. Xanthosine 5'-phosphate + Diphosphate <=> Xanthine + 5-Phospho-alpha-D-ribose 1-diphosphate (R02142, EC 2.4.2.22, 2.4.2.8). Catalysed by hypoxanthine phosphoribosyltransferase: CBW24_11200; xanthine phosphoribosyltransferase: CBW24_04505.
- Xanthosine 5'-phosphate <=> Xanthosine. Xanthosine 5'-phosphate + H2O <=> Xanthosine + Orthophosphate (R02719, EC 3.1.3.5). Catalysed by 5'/3'-nucleotidase: CBW24_04500; 5'-nucleotidase / UDP-sugar diphosphatase: CBW24_02610.
- Xanthosine <=> Xanthine. Xanthosine + Orthophosphate <=> Xanthine + alpha-D-Ribose 1-phosphate (R02297, EC 2.4.2.1). Catalysed by purine-nucleoside phosphorylase: CBW24_13025.
- L-Asparagine <=> L-Aspartate. L-Asparagine + H2O <=> L-Aspartate + Ammonia (R00485, EC 3.5.1.1). Catalysed by L-asparaginase: CBW24_08525.
- Sulfate <=> Adenylyl sulfate. ATP + Sulfate <=> Diphosphate + Adenylyl sulfate (R00529, EC 2.7.7.4). Catalysed by sulfate adenylyltransferase: CBW24_02460.
- N-Acetylornithine <=> L-Ornithine. N-Acetylornithine + H2O <=> Acetate + L-Ornithine (R00669, EC 3.5.1.16). Catalysed by acetylornithine deacetylase: CBW24_03595, CBW24_12520.
- Ethanol <=> Acetaldehyde. Ethanol + NAD+ <=> Acetaldehyde + NADH + H+ (R00754, EC 1.1.1.1). Catalysed by S-(hydroxymethyl)glutathione dehydrogenase / alcohol dehydrogenase: CBW24_15120; alcohol dehydrogenase, propanol-preferring: CBW24_06455.
- 5-Phosphoribosylamine <=> 5-Phospho-alpha-D-ribose 1-diphosphate. 5-Phosphoribosylamine + Diphosphate + L-Glutamate <=> L-Glutamine + 5-Phospho-alpha-D-ribose 1-diphosphate + H2O (R01072, EC 2.4.2.14). Catalysed by amidophosphoribosyltransferase: CBW24_06505.
- L-Leucine <=> 4-Methyl-2-oxopentanoate. L-Leucine + 2-Oxoglutarate <=> 4-Methyl-2-oxopentanoate + L-Glutamate (R01090, EC 2.6.1.42). Catalysed by branched-chain amino acid aminotransferase: CBW24_03980, CBW24_05690, CBW24_14730.
- Butanoyl-CoA <=> Crotonoyl-CoA. Butanoyl-CoA + FAD <=> FADH2 + Crotonoyl-CoA (R01175, EC 1.3.8.7). Catalysed by acyl-CoA dehydrogenase: CBW24_06975, CBW24_16075.
- alpha-D-Glucose <=> beta-D-Glucose (R01602, EC 5.1.3.3). Catalysed by aldose 1-epimerase: CBW24_15560.
- beta-D-Glucose <=> beta-D-Glucose 6-phosphate. ATP + beta-D-Glucose <=> ADP + beta-D-Glucose 6-phosphate (R01600, EC 2.7.1.2). Catalysed by glucokinase: CBW24_08750.
- Apo-[acyl-carrier protein] <=> Acyl-carrier protein. CoA + Apo-[acyl-carrier protein] <=> Adenosine 3',5'-bisphosphate + Acyl-carrier protein (R01625, EC 2.7.8.7). Catalysed by holo-[acyl-carrier protein] synthase: CBW24_01815.
- alpha-D-Glucose <=> alpha-D-Glucose 6-phosphate. ATP + alpha-D-Glucose <=> ADP + alpha-D-Glucose 6-phosphate (R01786, EC 2.7.1.2). Catalysed by glucokinase: CBW24_08750.
- (S)-3-Hydroxybutanoyl-CoA <=> Acetoacetyl-CoA. (S)-3-Hydroxybutanoyl-CoA + NAD+ <=> Acetoacetyl-CoA + NADH + H+ (R01975, EC 1.1.1.35). Catalysed by 3-hydroxyacyl-CoA dehydrogenase / enoyl-CoA hydratase / 3-hydroxybutyryl-CoA epimerase: CBW24_02670.
- N-Acetylornithine <=> N-Acetyl-L-glutamate 5-semialdehyde. N-Acetylornithine + 2-Oxoglutarate <=> N-Acetyl-L-glutamate 5-semialdehyde + L-Glutamate (R02283, EC 2.6.1.11). Catalysed by acetylornithine/N-succinyldiaminopimelate aminotransferase: CBW24_02495.
- Prunasin <=> Mandelonitrile. Prunasin + H2O <=> Mandelonitrile + D-Glucose (R02558, EC 3.2.1.21). Catalysed by beta-glucosidase: CBW24_08755.
- (R,R)-Butane-2,3-diol <=> (R)-Acetoin. (R,R)-Butane-2,3-diol + NAD+ <=> (R)-Acetoin + NADH + H+ (R02946, EC 1.1.1.4). Catalysed by (R,R)-butanediol dehydrogenase / meso-butanediol dehydrogenase / diacetyl reductase: CBW24_16990, CBW24_17675; meso-butanediol dehydrogenase / (S,S)-butanediol dehydrogenase / diacetyl reductase: CBW24_15235.
- Prunasin <=> Amygdalin. Prunasin + D-Glucose <=> Amygdalin + H2O (R02985, EC 3.2.1.21). Catalysed by beta-glucosidase: CBW24_08755.
- (S)-3-Hydroxybutanoyl-CoA <=> Crotonoyl-CoA. (S)-3-Hydroxybutanoyl-CoA <=> Crotonoyl-CoA + H2O (R03026, EC 4.2.1.150, 4.2.1.17). Catalysed by short-chain-enoyl-CoA hydratase: CBW24_15180; 3-hydroxyacyl-CoA dehydrogenase / enoyl-CoA hydratase / 3-hydroxybutyryl-CoA epimerase: CBW24_02670.
- (S)-2-Methylbutanoyl-CoA <=> 2-Methylbut-2-enoyl-CoA. (S)-2-Methylbutanoyl-CoA + Acceptor <=> 2-Methylbut-2-enoyl-CoA + Reduced acceptor (R03172, EC 1.3.8.7). Catalysed by acyl-CoA dehydrogenase: CBW24_06975, CBW24_16075.
- (S,S)-Butane-2,3-diol <=> (S)-Acetoin. (S,S)-Butane-2,3-diol + NAD+ <=> (S)-Acetoin + NADH + H+ (R03707, EC 1.1.1.76). Catalysed by meso-butanediol dehydrogenase / (S,S)-butanediol dehydrogenase / diacetyl reductase: CBW24_15235; meso-butanediol dehydrogenase / (S,S)-butanediol dehydrogenase / diacetyl reductase: CBW24_08850.
- 5-Phosphoribosylamine <=> 5'-Phosphoribosylglycinamide. ATP + 5-Phosphoribosylamine + Glycine <=> ADP + Orthophosphate + 5'-Phosphoribosylglycinamide (R04144, EC 6.3.4.13). Catalysed by phosphoribosylamine---glycine ligase: CBW24_05010.
- 5'-Phosphoribosylglycinamide <=> 5'-Phosphoribosyl-N-formylglycinamide. 10-Formyltetrahydrofolate + 5'-Phosphoribosylglycinamide <=> Tetrahydrofolate + 5'-Phosphoribosyl-N-formylglycinamide (R04325, EC 2.1.2.2). Catalysed by phosphoribosylglycinamide formyltransferase 1: CBW24_08080.
- 5'-Phosphoribosyl-N-formylglycinamide <=> 2-(Formamido)-N1-(5'-phosphoribosyl)acetamidine. ATP + 5'-Phosphoribosyl-N-formylglycinamide + L-Glutamine + H2O <=> ADP + Orthophosphate + 2-(Formamido)-N1-(5'-phosphoribosyl)acetamidine + L-Glutamate (R04463, EC 6.3.5.3). Catalysed by phosphoribosylformylglycinamidine synthase subunit PurS: CBW24_09010; phosphoribosylformylglycinamidine synthase subunit PurQ / glutaminase: CBW24_09005; phosphoribosylformylglycinamidine synthase subunit PurL: CBW24_08405.
- 2-(Formamido)-N1-(5'-phosphoribosyl)acetamidine <=> Aminoimidazole ribotide. ATP + 2-(Formamido)-N1-(5'-phosphoribosyl)acetamidine <=> ADP + Orthophosphate + Aminoimidazole ribotide (R04208, EC 6.3.3.1). Catalysed by phosphoribosylformylglycinamidine cyclo-ligase: CBW24_08075.
- Aminoimidazole ribotide <=> 5-Carboxyamino-1-(5-phospho-D-ribosyl)imidazole. ATP + Aminoimidazole ribotide + HCO3- <=> ADP + Orthophosphate + 5-Carboxyamino-1-(5-phospho-D-ribosyl)imidazole (R07404, EC 6.3.4.18). Catalysed by 5-(carboxyamino)imidazole ribonucleotide synthase: CBW24_02485.
- 5-Carboxyamino-1-(5-phospho-D-ribosyl)imidazole <=> 1-(5-Phospho-D-ribosyl)-5-amino-4-imidazolecarboxylate (R07405, EC 5.4.99.18). Catalysed by 5-(carboxyamino)imidazole ribonucleotide mutase: CBW24_02480.
- 1-(5-Phospho-D-ribosyl)-5-amino-4-imidazolecarboxylate <=> 1-(5'-Phosphoribosyl)-5-amino-4-(N-succinocarboxamide)-imidazole. ATP + 1-(5-Phospho-D-ribosyl)-5-amino-4-imidazolecarboxylate + L-Aspartate <=> ADP + Orthophosphate + 1-(5'-Phosphoribosyl)-5-amino-4-(N-succinocarboxamide)-imidazole (R04591, EC 6.3.2.6). Catalysed by phosphoribosylaminoimidazole-succinocarboxamide synthase: CBW24_09015.
- 1-(5'-Phosphoribosyl)-5-amino-4-(N-succinocarboxamide)-imidazole <=> 1-(5'-Phosphoribosyl)-5-amino-4-imidazolecarboxamide. 1-(5'-Phosphoribosyl)-5-amino-4-(N-succinocarboxamide)-imidazole <=> Fumarate + 1-(5'-Phosphoribosyl)-5-amino-4-imidazolecarboxamide (R04559, EC 4.3.2.2). Catalysed by adenylosuccinate lyase: CBW24_09035.
- 1-(5'-Phosphoribosyl)-5-amino-4-imidazolecarboxamide <=> 1-(5'-Phosphoribosyl)-5-formamido-4-imidazolecarboxamide. 10-Formyltetrahydrofolate + 1-(5'-Phosphoribosyl)-5-amino-4-imidazolecarboxamide <=> Tetrahydrofolate + 1-(5'-Phosphoribosyl)-5-formamido-4-imidazolecarboxamide (R04560, EC 2.1.2.3). Catalysed by phosphoribosylaminoimidazolecarboxamide formyltransferase / IMP cyclohydrolase: CBW24_00120.
- (2S,3S)-3-Hydroxy-2-methylbutanoyl-CoA <=> 2-Methylacetoacetyl-CoA. (2S,3S)-3-Hydroxy-2-methylbutanoyl-CoA + NAD+ <=> 2-Methylacetoacetyl-CoA + NADH + H+ (R04203, EC 1.1.1.35). Catalysed by 3-hydroxyacyl-CoA dehydrogenase / enoyl-CoA hydratase / 3-hydroxybutyryl-CoA epimerase: CBW24_02670.
- (2S,3S)-3-Hydroxy-2-methylbutanoyl-CoA <=> 2-Methylbut-2-enoyl-CoA. (2S,3S)-3-Hydroxy-2-methylbutanoyl-CoA <=> 2-Methylbut-2-enoyl-CoA + H2O (R04204, EC 4.2.1.17). Catalysed by 3-hydroxyacyl-CoA dehydrogenase / enoyl-CoA hydratase / 3-hydroxybutyryl-CoA epimerase: CBW24_02670.
- 2-Octaprenyl-6-methoxy-1,4-benzoquinone <=> 2-Octaprenyl-3-methyl-6-methoxy-1,4-benzoquinone. 2-Octaprenyl-6-methoxy-1,4-benzoquinone + S-Adenosyl-L-methionine <=> 2-Octaprenyl-3-methyl-6-methoxy-1,4-benzoquinone + S-Adenosyl-L-homocysteine (R04990). Catalysed by demethylmenaquinone methyltransferase / 2-methoxy-6-polyprenyl-1,4-benzoquinol methylase: CBW24_15170.
- 2-Octaprenyl-3-methyl-5-hydroxy-6-methoxy-1,4-benzoquinone <=> Ubiquinone-8. 2-Octaprenyl-3-methyl-5-hydroxy-6-methoxy-1,4-benzoquinone + S-Adenosyl-L-methionine <=> Ubiquinone-8 + S-Adenosyl-L-homocysteine (R05614, EC 2.1.1.64). Catalysed by 2-polyprenyl-6-hydroxyphenyl methylase / 3-demethylubiquinone-9 3-methyltransferase: CBW24_13955.
- meso-2,3-Butanediol <=> (S)-Acetoin. meso-2,3-Butanediol + NAD+ <=> (S)-Acetoin + NADH + H+ (R10504, EC 1.1.1.-). Catalysed by (R,R)-butanediol dehydrogenase / meso-butanediol dehydrogenase / diacetyl reductase: CBW24_16990, CBW24_17675.
- meso-2,3-Butanediol <=> (R)-Acetoin. meso-2,3-Butanediol + NAD+ <=> (R)-Acetoin + NADH + H+ (R10505, EC 1.1.1.-). Catalysed by meso-butanediol dehydrogenase / (S,S)-butanediol dehydrogenase / diacetyl reductase: CBW24_15235; meso-butanediol dehydrogenase / (S,S)-butanediol dehydrogenase / diacetyl reductase: CBW24_08850.
- UDP-glucose <=> D-Glucose 1-phosphate. UTP + D-Glucose 1-phosphate <=> Diphosphate + UDP-glucose (R00289, EC 2.7.7.9). Catalysed by UTP--glucose-1-phosphate uridylyltransferase: CBW24_14850.
- D-Fructose <=> D-Fructose 6-phosphate. ATP + D-Fructose <=> ADP + D-Fructose 6-phosphate (R00760, EC 2.7.1.4). Catalysed by fructokinase: CBW24_12385.
- Sucrose <=> D-Fructose. Sucrose + H2O <=> D-Fructose + D-Glucose (R00801, EC 3.2.1.20). Catalysed by alpha-glucosidase: CBW24_01125, CBW24_08775.
- UDP-glucose <=> alpha,alpha'-Trehalose 6-phosphate. UDP-glucose + alpha-D-Glucose 6-phosphate <=> UDP + alpha,alpha'-Trehalose 6-phosphate (R02737, EC 2.4.1.15). Catalysed by trehalose 6-phosphate synthase: CBW24_03345.
- alpha,alpha'-Trehalose 6-phosphate <=> alpha,alpha-Trehalose. alpha,alpha'-Trehalose 6-phosphate + H2O <=> alpha,alpha-Trehalose + Orthophosphate (R02778, EC 3.1.3.12). Catalysed by trehalose 6-phosphate phosphatase: CBW24_03350.
- Prephytoene diphosphate <=> all-trans-Phytoene + Diphosphate (R07270, EC 2.5.1.32). Catalysed by 15-cis-phytoene synthase: CBW24_06665.
- Enzyme N6-(dihydrolipoyl)lysine + NAD+ <=> Enzyme N6-(lipoyl)lysine + NADH + H+ (R07618, EC 1.8.1.4). Catalysed by dihydrolipoyl dehydrogenase: CBW24_08370, CBW24_09230, CBW24_13135.

Other genes on the map:
- CBW24_10740: pyruvate, phosphate dikinase [K01006; EC 2.7.9.1]
- CBW24_06370: phosphate acyltransferase [K03621; EC 2.3.1.274]
- CBW24_00900: hypothetical protein [K21162]

Modules complete in this genome:
- Valine/isoleucine biosynthesis, pyruvate => valine / 2-oxobutanoate => isoleucine (M00019)
- Cysteine biosynthesis, serine => cysteine (M00021)
- Shikimate pathway, phosphoenolpyruvate + erythrose-4P => chorismate (M00022)
- Tryptophan biosynthesis, chorismate => tryptophan (M00023)
- C10-C20 isoprenoid biosynthesis, bacteria (M00364)
- C5 isoprenoid biosynthesis, non-mevalonate pathway (M00096)
- Trehalose biosynthesis, D-glucose-1P => trehalose (M00565)
- Leucine biosynthesis, 2-oxoisovalerate => 2-oxoisocaproate (M00432)
- dTDP-L-Rha biosynthesis, Glc-1P => dTDP-L-Rha (M00793)

Related pathways:
- Glycolysis / Gluconeogenesis; Citrate cycle (TCA cycle); Pentose phosphate pathway; Ascorbate and aldarate metabolism; Mycolic acid biosynthesis; Ubiquinone and other terpenoid-quinone biosynthesis; Arginine biosynthesis; Purine metabolism; Alanine, aspartate and glutamate metabolism; Glycine, serine and threonine metabolism; Monobactam biosynthesis; Cysteine and methionine metabolism; Valine, leucine and isoleucine degradation; Valine, leucine and isoleucine biosynthesis; Lysine biosynthesis; Carbapenem biosynthesis; Histidine metabolism; Tryptophan metabolism; Phenylalanine, tyrosine and tryptophan biosynthesis; Novobiocin biosynthesis; Cyanoamino acid metabolism; Starch and sucrose metabolism; Streptomycin biosynthesis; Polyketide sugar unit biosynthesis; Acarbose and validamycin biosynthesis; Glycerophospholipid metabolism; Glyoxylate and dicarboxylate metabolism; Butanoate metabolism; Riboflavin metabolism; Pantothenate and CoA biosynthesis; Porphyrin metabolism; Terpenoid backbone biosynthesis; Carotenoid biosynthesis; Biosynthesis of various plant secondary metabolites; Biosynthesis of siderophore group nonribosomal peptides
